One subsystem of AGORA2 Actinobacillus pleuropneumoniae serovar 2 str 4226, a genome-scale metabolic model of Actinobacillus pleuropneumoniae serovar 2 str 4226, version 2.01: 3 reactions and 4 genes.

reaction | equation | compartment | EC | gene rule | PMID
6, 7-Dihydropteridine Reductase | 6,7-dihydrobiopterin + H+ + NADH => NAD+ + 5,6,7,8-tetrahydrobiopterin | cytosol | 1.5.1.34 | APP2_RS03020 or APP2_RS02895 or APP2_RS06625 | -
GTP Cyclohydrolase I | GTP + H2O => 7,8-dihydroneopterin 3-triphosphate(4-) + Formate + H+ | cytosol | 3.5.4.16 | 754254.4.1263_1.peg | -
NADPH:6, 7-Dihydropteridine Oxidoreductase Ec:1.5.1.34 | 6,7-dihydrobiopterin + H+ + NADPH => NADP+ + 5,6,7,8-tetrahydrobiopterin | cytosol | - | APP2_RS03020 or APP2_RS06625 or APP2_RS02895 | -

Subsystem: Tetrahydrobiopterin metabolism